One subsystem of HOP92 (SysBioChalmers/EnzymeConstrained_humanModels), a genome-scale metabolic model of Homo sapiens: 12 reactions and 12 genes.

1. Very-Long-Chain 3-Oxoacyl Coenzyme A Synthase, EC 2.3.1.199
   H+ + heptadecanoyl-CoA + malonyl-CoA -> 3-oxononadecanoyl-CoA + CO2 + CoA  (cytosol)
   Genes: ELOVL5 or ELOVL1 or ELOVL4 or ELOVL7 or ELOVL6
   Evidence: PMID 10479480

2. Very-Long-Chain 3-Oxoacyl Coenzyme A Reductase, EC 1.1.1.330
   3-oxononadecanoyl-CoA + H+ + NADPH -> 3-hydroxynonadecanoyl-CoA + NADP+  (cytosol)
   Genes: HSD17B12
   Evidence: PMID 10479480

3. Very-Long-Chain (3R)-3-Hydroxyacyl Coenzyme A Dehydratase, EC 4.2.1.134
   3-hydroxynonadecanoyl-CoA -> (2E)-nonadecenoyl-CoA + H2O  (cytosol)
   Genes: HACD3 or HIGD2A or HACD1 or HACD4 or HACD2
   Evidence: PMID 10479480

4. Very-Long-Chain Enoyl Coenzyme A Reductase, EC 1.3.1.93
   (2E)-nonadecenoyl-CoA + H+ + NADPH -> NADP+ + nonadecanoyl-CoA  (cytosol)
   Genes: TECR
   Evidence: PMID 10479480

5. Very-Long-Chain 3-Oxoacyl Coenzyme A Synthase, EC 2.3.1.199
   H+ + malonyl-CoA + nonadecanoyl-CoA -> 3-oxoheneicosanoyl-CoA + CO2 + CoA  (cytosol)
   Genes: ELOVL5 or ELOVL1 or ELOVL4 or ELOVL7 or ELOVL6
   Evidence: PMID 10479480

6. Very-Long-Chain 3-Oxoacyl Coenzyme A Reductase, EC 1.1.1.330
   3-oxoheneicosanoyl-CoA + H+ + NADPH -> 3-hydroxyheneicosanoyl-CoA + NADP+  (cytosol)
   Genes: HSD17B12
   Evidence: PMID 10479480

7. Very-Long-Chain (3R)-3-Hydroxyacyl Coenzyme A Dehydratase, EC 4.2.1.134
   3-hydroxyheneicosanoyl-CoA -> (2E)-heneicosenoyl-CoA + H2O  (cytosol)
   Genes: HACD3 or HIGD2A or HACD1 or HACD4 or HACD2
   Evidence: PMID 10479480

8. Very-Long-Chain Enoyl Coenzyme A Reductase, EC 1.3.1.93
   (2E)-heneicosenoyl-CoA + H+ + NADPH -> heneicosanoyl-CoA + NADP+  (cytosol)
   Genes: TECR
   Evidence: PMID 10479480

9. Very-Long-Chain 3-Oxoacyl Coenzyme A Synthase, EC 2.3.1.199
   H+ + heneicosanoyl-CoA + malonyl-CoA -> 3-oxotricosanoyl-CoA + CO2 + CoA  (cytosol)
   Genes: ELOVL5 or ELOVL1 or ELOVL4 or ELOVL7 or ELOVL6
   Evidence: PMID 10479480

10. Very-Long-Chain 3-Oxoacyl Coenzyme A Reductase, EC 1.1.1.330
   3-oxotricosanoyl-CoA + H+ + NADPH -> 3-hydroxytricosanoyl-CoA + NADP+  (cytosol)
   Genes: HSD17B12
   Evidence: PMID 10479480

11. Very-Long-Chain (3R)-3-Hydroxyacyl Coenzyme A Dehydratase, EC 4.2.1.134
   3-hydroxytricosanoyl-CoA -> (2E)-tricosenoyl-CoA + H2O  (cytosol)
   Genes: HACD3 or HIGD2A or HACD1 or HACD4 or HACD2
   Evidence: PMID 10479480

12. Very-Long-Chain Enoyl Coenzyme A Reductase, EC 1.3.1.93
   (2E)-tricosenoyl-CoA + H+ + NADPH -> NADP+ + tricosanoyl-CoA  (cytosol)
   Genes: TECR
   Evidence: PMID 10479480

Subsystem: Fatty acid elongation (odd-chain)